metaCyc (sthiele/pyasp): menthol biosynthesis
Organism: an organism or community that the file does not name
10 reactions.
The model file names no subsystems; reactions are grouped by the subsystem or pathway that their identifiers have in BiGG, VMH, KEGG or MetaCyc, so a group may be only a fragment of its pathway.

1. (+)-cis-Isopulegone isomerase (RXN-5162)
   H+: H + (+)-cis-isopulegone: C10H16O + NADP+: C21H25N7O17P3 ⇌ (+)-pulegone: C10H16O + NADPH: C21H26N7O17P3  (CCO-CYTOSOL)

2. (+)-Pulegone reductase (RXN-5163)
   (+)-pulegone: C10H16O + NADPH: C21H26N7O17P3 + H+: H ⇌ (-)-menthone: C10H18O + NADP+: C21H25N7O17P3  (CCO-CYTOSOL)

3. (+)-neomenthol:NADP+ oxidoreductase (+-NEOMENTHOL-DEHYDROGENASE-RXN)
   H+: H + NADPH: C21H26N7O17P3 + (-)-menthone: C10H18O ⇌ NADP+: C21H25N7O17P3 + (+)-neomenthol: C10H20O  (CCO-CYTOSOL)

4. RXN-5165
   H+: H + (+)-isomenthone: C10H18O + NADPH: C21H26N7O17P3 ⇌ (+)-isomenthol: C10H20O + NADP+: C21H25N7O17P3  (CCO-CYTOSOL)

5. RXN-5166
   H+: H + (+)-isomenthone: C10H18O + NADPH: C21H26N7O17P3 ⇌ (+)-neoisomenthol: C10H20O + NADP+: C21H25N7O17P3  (CCO-CYTOSOL)

6. (-)-menthol:NADP+ oxidoreductase (--MENTHOL-DEHYDROGENASE-RXN)
   H+: H + (-)-menthone: C10H18O + NADPH: C21H26N7O17P3 ⇌ NADP+: C21H25N7O17P3 + (-)-menthol: C10H20O  (CCO-CYTOSOL)

7. (-)-limonene,NADPH:oxygen oxidoreductase (3-hydroxylating) (--LIMONENE-3-MONOOXYGENASE-RXN)
   (-)-(4S)-limonene: C10H16 + NADPH: C21H26N7O17P3 + H+: H + oxygen: O2 ⇌ (-)-trans-isopiperitenol: C10H16O + NADP+: C21H25N7O17P3 + H2O: H2O  (CCO-CYTOSOL)

8. (-)-trans-isopiperitenol:NAD+ oxidoreductase (ISOPIPERITENOL-DEHYDROGENASE-RXN)
   NAD+: C21H26N7O14P2 + (-)-trans-isopiperitenol: C10H16O ⇌ H+: H + NADH: C21H27N7O14P2 + (-)-isopiperitenone: C10H14O  (CCO-CYTOSOL)

9. (+)-cis-isopulegone:NADP+ oxidoreductase (RXN-5161)
   (-)-isopiperitenone: C10H14O + NADPH: C21H26N7O17P3 + H+: H ⇌ (+)-cis-isopulegone: C10H16O + NADP+: C21H25N7O17P3  (CCO-CYTOSOL)

10. (+)-Pulegone reductase (RXN-5164)
   (+)-pulegone: C10H16O + NADPH: C21H26N7O17P3 + H+: H ⇌ (+)-isomenthone: C10H18O + NADP+: C21H25N7O17P3  (CCO-CYTOSOL)